Nucleotide sugar metabolism in Escherichia coli KTE163
Subsystem of AGORA2 Escherichia coli KTE163, a genome-scale metabolic model of Escherichia coli KTE163, version 2.01. It holds 6 reactions and 13 genes.

reaction | equation | compartment | EC | gene rule | PMID
AGPGT: GTP:alpha-D-glucose-1-phosphate guanylyltransferase | D-Glucose 1-phosphate + GTP + H+ => GDP-glucose + Diphosphate | cytosol | - | WKG_RS18260 or WP_000011616.1 | -
DDOGE: CDP-3,6-dideoxy-D-glucose 2-epimerase | CDP-3,6-dideoxy-D-glucose <=> CDP-3,6-dideoxy-D-mannose | cytosol | - | WP_000866670.1 or WP_032143914.1 or WKG_RS03200 or WKG_RS11835 | -
G1PAT: ADP:glucose-1-phosphate adenylyltransferase | ADP + D-Glucose 1-phosphate + H+ <=> ADP alpha-D-glucoside(2-) + phosphate | cytosol | - | WP_001090387.1 | -
G1PTT: Glucose-1-Phosphate Thymidylyltransferase | dTTP + D-Glucose 1-phosphate + H+ => dTDP-glucose(2-) + Diphosphate | cytosol | 2.7.7.24 | WKG_RS03185 or WKG_RS21475 | -
TDPGDH: DTDPglucose 4, 6-Dehydratase | dTDP-glucose(2-) => dTDP-4-dehydro-6-deoxy-alpha-D-glucose(2-) + H2O | cytosol | 4.2.1.46 | WP_001226604.1 or WKG_RS03190 | -
R5PPT: ATP:D-ribose-5-phosphate 1-phosphotransferase | ATP + alpha-D-Ribose 5-phosphate <=> ADP + H+ + D-Ribose 1,5-bisphosphate | cytosol | - | WKG_RS16700 or WP_000068067.1 | -

Genes: WKG_RS18260, WP_000011616.1, WP_000866670.1, WP_032143914.1, WKG_RS03200, WKG_RS11835, WP_001090387.1, WKG_RS03185, WKG_RS21475, WKG_RS16700, WP_000068067.1, WP_001226604.1, WKG_RS03190